Fatty acid synthesis in Lactobacillus plantarum ERR2221349
Subsystem of AGORA2 Lactobacillus plantarum ERR2221349, a genome-scale metabolic model of Lactobacillus plantarum ERR2221349, version 2.01. It holds 91 reactions and 8 genes.
Reactions are grouped by the subsystem they have in other AGORA2 strains.

1. 2-methylpropionyl-ACPmalonyl-[acyl-carrier-protein] C-acyltransferase (decarboxylating) (3OAS2M3), EC 2.3.1.41
   2-methylpropionyl-ACP,isobutyryl-ACP + proton + Malonyl-[acyl-carrier protein] → 4-methyl-3-oxo-pentanoyl-ACP + acyl carrier protein + Carbon dioxide  (cytoplasm)
   Genes: ERR2221349.contigs.RAST.CDS.300 and (ERR2221349.contigs.RAST.CDS.581 or ERR2221349.contigs.RAST.CDS.296)

2. 4-methyl-3-oxo-pentanoyl-ACPNADP+ oxidoreductase (3OAR4M5), EC 1.1.1.100
   4-methyl-3-oxo-pentanoyl-ACP + proton + Nicotinamide adenine dinucleotide phosphate - reduced ⇌ 4-methyl-3-hydroxy-pentanoyl-ACP + Nicotinamide adenine dinucleotide phosphate  (cytoplasm)
   Genes: ERR2221349.contigs.RAST.CDS.1775 or ERR2221349.contigs.RAST.CDS.2074 or ERR2221349.contigs.RAST.CDS.299 or ERR2221349.contigs.RAST.CDS.1696

3. 3-methylbutanoyl-ACPmalonyl-[acyl-carrier-protein] C-acyltransferase (decarboxylating) (3OAS3M4), EC 2.3.1.41
   3-methylbutanoyl-ACP,isovaleryl-ACP + proton + Malonyl-[acyl-carrier protein] → 5-methyl-3-oxo-hexanoyl-ACP + acyl carrier protein + Carbon dioxide  (cytoplasm)
   Genes: (ERR2221349.contigs.RAST.CDS.581 or ERR2221349.contigs.RAST.CDS.296) and ERR2221349.contigs.RAST.CDS.300

4. 5-methyl-3-oxo-hexanoyl-ACPNADP+ oxidoreductase (3OAR5M6), EC 1.1.1.100
   5-methyl-3-oxo-hexanoyl-ACP + proton + Nicotinamide adenine dinucleotide phosphate - reduced ⇌ 5-methyl-3-hydroxy-hexanoyl-ACP + Nicotinamide adenine dinucleotide phosphate  (cytoplasm)
   Genes: ERR2221349.contigs.RAST.CDS.1696 or ERR2221349.contigs.RAST.CDS.299 or ERR2221349.contigs.RAST.CDS.1775 or ERR2221349.contigs.RAST.CDS.2074

5. 5-methyl-3-hydroxy-hexanoyl-ACP hydro-lyase (3HAD5M6), EC 4.2.1.59
   5-methyl-3-hydroxy-hexanoyl-ACP → 5-methyl-trans-hex-2-enoyl-ACP + Water  (cytoplasm)

6. 5-methyl-trans-hex-2-enoyl-ACPNAD+ oxidoreductase (A-specific) (EAR5M6x), EC 1.3.1.9
   5-methyl-trans-hex-2-enoyl-ACP + proton + Nicotinamide adenine dinucleotide - reduced → 5-methyl-hexanoyl-ACP + Nicotinamide adenine dinucleotide  (cytoplasm)
   Genes: ERR2221349.contigs.RAST.CDS.306

7. 5-methyl-hexanoyl-ACPmalonyl-[acyl-carrier-protein] C-acyltransferase (decarboxylating) (3OAS5M6), EC 2.3.1.41
   5-methyl-hexanoyl-ACP + proton + Malonyl-[acyl-carrier protein] → 7-methyl-3-oxo-octanoyl-ACP + acyl carrier protein + Carbon dioxide  (cytoplasm)
   Genes: (ERR2221349.contigs.RAST.CDS.296 or ERR2221349.contigs.RAST.CDS.581) and ERR2221349.contigs.RAST.CDS.300

8. 7-methyl-3-oxo-octanoyl-ACPNADP+ oxidoreductase (3OAR7M8), EC 1.1.1.100
   7-methyl-3-oxo-octanoyl-ACP + proton + Nicotinamide adenine dinucleotide phosphate - reduced ⇌ 7-methyl-3-hydroxy-octanoyl-ACP + Nicotinamide adenine dinucleotide phosphate  (cytoplasm)
   Genes: ERR2221349.contigs.RAST.CDS.1775 or ERR2221349.contigs.RAST.CDS.2074 or ERR2221349.contigs.RAST.CDS.299 or ERR2221349.contigs.RAST.CDS.1696

9. 7-methyl-3-hydroxy-octanoyl-ACP hydro-lyase (3HAD7M8), EC 4.2.1.59
   7-methyl-3-hydroxy-octanoyl-ACP → 7-methyl-trans-oct-2-enoyl-ACP + Water  (cytoplasm)

10. 7-methyl-trans-oct-2-enoyl-ACPNAD+ oxidoreductase (A-specific) (EAR7M8x), EC 1.3.1.9
   7-methyl-trans-oct-2-enoyl-ACP + proton + Nicotinamide adenine dinucleotide - reduced → 7-methyl-octanoyl-ACP + Nicotinamide adenine dinucleotide  (cytoplasm)
   Genes: ERR2221349.contigs.RAST.CDS.306

11. 7-methyl-octanoyl-ACPmalonyl-[acyl-carrier-protein] C-acyltransferase (decarboxylating) (3OAS7M8), EC 2.3.1.41
   7-methyl-octanoyl-ACP + proton + Malonyl-[acyl-carrier protein] → 9-methyl-3-oxo-decanoyl-ACP + acyl carrier protein + Carbon dioxide  (cytoplasm)
   Genes: (ERR2221349.contigs.RAST.CDS.581 or ERR2221349.contigs.RAST.CDS.296) and ERR2221349.contigs.RAST.CDS.300

12. 9-methyl-3-oxo-decanoyl-ACPNADP+ oxidoreductase (3OAR9M10), EC 1.1.1.100
   9-methyl-3-oxo-decanoyl-ACP + proton + Nicotinamide adenine dinucleotide phosphate - reduced ⇌ 9-methyl-3-hydroxy-decanoyl-ACP + Nicotinamide adenine dinucleotide phosphate  (cytoplasm)
   Genes: ERR2221349.contigs.RAST.CDS.1775 or ERR2221349.contigs.RAST.CDS.2074 or ERR2221349.contigs.RAST.CDS.1696 or ERR2221349.contigs.RAST.CDS.299

13. 9-methyl-3-hydroxy-decanoyl-ACP hydro-lyase (3HAD9M10), EC 4.2.1.59
   9-methyl-3-hydroxy-decanoyl-ACP → 9-methyl-trans-dec-2-enoyl-ACP + Water  (cytoplasm)

14. 9-methyl-trans-dec-2-enoyl-ACPNAD+ oxidoreductase (A-specific) (EAR9M10x), EC 1.3.1.9
   9-methyl-trans-dec-2-enoyl-ACP + proton + Nicotinamide adenine dinucleotide - reduced → 9-methyl-decanoyl-ACP + Nicotinamide adenine dinucleotide  (cytoplasm)
   Genes: ERR2221349.contigs.RAST.CDS.306

15. 9-methyl-decanoyl-ACPmalonyl-[acyl-carrier-protein] C-acyltransferase (decarboxylating) (3OAS9M10), EC 2.3.1.41
   9-methyl-decanoyl-ACP + proton + Malonyl-[acyl-carrier protein] → 11-methyl-3-oxo-dodecanoyl-ACP + acyl carrier protein + Carbon dioxide  (cytoplasm)
   Genes: ERR2221349.contigs.RAST.CDS.300 and (ERR2221349.contigs.RAST.CDS.296 or ERR2221349.contigs.RAST.CDS.581)

16. 11-methyl-3-oxo-dodecanoyl-ACPNADP+ oxidoreductase (3OAR11M12), EC 1.1.1.100
   11-methyl-3-oxo-dodecanoyl-ACP + proton + Nicotinamide adenine dinucleotide phosphate - reduced ⇌ 11-methyl-3-hydroxy-dodecanoyl-ACP + Nicotinamide adenine dinucleotide phosphate  (cytoplasm)
   Genes: ERR2221349.contigs.RAST.CDS.1696 or ERR2221349.contigs.RAST.CDS.299 or ERR2221349.contigs.RAST.CDS.1775 or ERR2221349.contigs.RAST.CDS.2074

17. 11-methyl-3-hydroxy-dodecanoyl-ACP hydro-lyase (3HAD11M12), EC 4.2.1.59
   11-methyl-3-hydroxy-dodecanoyl-ACP → 11-methyl-trans-dodec-2-enoyl-ACP + Water  (cytoplasm)

18. 11-methyl-trans-dodec-2-enoyl-ACPNAD+ oxidoreductase (A-specific) (EAR11M12x), EC 1.3.1.9
   11-methyl-trans-dodec-2-enoyl-ACP + proton + Nicotinamide adenine dinucleotide - reduced → 11-methyl-dodecanoyl-ACP + Nicotinamide adenine dinucleotide  (cytoplasm)
   Genes: ERR2221349.contigs.RAST.CDS.306

19. 11-methyl-dodecanoyl-ACPmalonyl-[acyl-carrier-protein] C-acyltransferase (decarboxylating) (3OAS11M12), EC 2.3.1.41
   11-methyl-dodecanoyl-ACP + proton + Malonyl-[acyl-carrier protein] → 13-methyl-3-oxo-tetra-decanoyl-ACP + acyl carrier protein + Carbon dioxide  (cytoplasm)
   Genes: (ERR2221349.contigs.RAST.CDS.581 or ERR2221349.contigs.RAST.CDS.296) and ERR2221349.contigs.RAST.CDS.300

20. 13-methyl-3-oxo-tetra-decanoyl-ACPNADP+ oxidoreductase (3OAR13M14), EC 1.1.1.100
   13-methyl-3-oxo-tetra-decanoyl-ACP + proton + Nicotinamide adenine dinucleotide phosphate - reduced ⇌ 13-methyl-3-hydroxy-tetra-decanoyl-ACP + Nicotinamide adenine dinucleotide phosphate  (cytoplasm)
   Genes: ERR2221349.contigs.RAST.CDS.2074 or ERR2221349.contigs.RAST.CDS.1775 or ERR2221349.contigs.RAST.CDS.1696 or ERR2221349.contigs.RAST.CDS.299

21. 13-methyl-3-hydroxy-tetra-decanoyl-ACP hydro-lyase (3HAD13M14), EC 4.2.1.59
   13-methyl-3-hydroxy-tetra-decanoyl-ACP → 13-methyl-trans-tetra-dec-2-enoyl-ACP + Water  (cytoplasm)

22. 13-methyl-trans-tetra-dec-2-enoyl-ACPNAD+ oxidoreductase (A-specific) (EAR13M14x), EC 1.3.1.9
   13-methyl-trans-tetra-dec-2-enoyl-ACP + proton + Nicotinamide adenine dinucleotide - reduced → 13-methyl-tetra-decanoyl-ACP + Nicotinamide adenine dinucleotide  (cytoplasm)
   Genes: ERR2221349.contigs.RAST.CDS.306

23. 13-methyl-tetra-decanoyl-ACPmalonyl-[acyl-carrier-protein] C-acyltransferase (decarboxylating) (3OAS13M14), EC 2.3.1.41
   13-methyl-tetra-decanoyl-ACP + proton + Malonyl-[acyl-carrier protein] → 15-methyl-3-oxo-hexa-decanoyl-ACP + acyl carrier protein + Carbon dioxide  (cytoplasm)
   Genes: ERR2221349.contigs.RAST.CDS.300 and (ERR2221349.contigs.RAST.CDS.296 or ERR2221349.contigs.RAST.CDS.581)

24. 15-methyl-3-oxo-hexa-decanoyl-ACPNADP+ oxidoreductase (3OAR15M16), EC 1.1.1.100
   15-methyl-3-oxo-hexa-decanoyl-ACP + proton + Nicotinamide adenine dinucleotide phosphate - reduced ⇌ 15-methyl-3-hydroxy-hexa-decanoyl-ACP + Nicotinamide adenine dinucleotide phosphate  (cytoplasm)
   Genes: ERR2221349.contigs.RAST.CDS.1775 or ERR2221349.contigs.RAST.CDS.2074 or ERR2221349.contigs.RAST.CDS.299 or ERR2221349.contigs.RAST.CDS.1696

25. 15-methyl-3-hydroxy-hexa-decanoyl-ACP hydro-lyase (3HAD15M16), EC 4.2.1.59
   15-methyl-3-hydroxy-hexa-decanoyl-ACP → 15-methyl-trans-hexa-dec-2-enoyl-ACP + Water  (cytoplasm)

26. 15-methyl-trans-hexa-dec-2-enoyl-ACPNAD+ oxidoreductase (A-specific) (EAR15M16x), EC 1.3.1.9
   15-methyl-trans-hexa-dec-2-enoyl-ACP + proton + Nicotinamide adenine dinucleotide - reduced → 15-methyl-hexa-decanoyl-ACP + Nicotinamide adenine dinucleotide  (cytoplasm)
   Genes: ERR2221349.contigs.RAST.CDS.306

27. 4-methyl-3-oxo-hexanoyl-ACPmalonyl-[acyl-carrier-protein] C-acyltransferase (decarboxylating) (3OAS4M3O6), EC 2.3.1.41
   2-methylbutanoyl-ACP,2-methylbutyryl-ACP + proton + Malonyl-[acyl-carrier protein] → 4-methyl-3-oxo-hexanoyl-ACP + acyl carrier protein + Carbon dioxide  (cytoplasm)
   Genes: (ERR2221349.contigs.RAST.CDS.581 or ERR2221349.contigs.RAST.CDS.296) and ERR2221349.contigs.RAST.CDS.300

28. 4-methyl-3-oxo-hexanoyl-ACPNADP+ oxidoreductase (3OAR4M6), EC 1.1.1.100
   4-methyl-3-oxo-hexanoyl-ACP + proton + Nicotinamide adenine dinucleotide phosphate - reduced ⇌ 4-methyl-3-hydroxy-hexanoyl-ACP + Nicotinamide adenine dinucleotide phosphate  (cytoplasm)
   Genes: ERR2221349.contigs.RAST.CDS.1775 or ERR2221349.contigs.RAST.CDS.2074 or ERR2221349.contigs.RAST.CDS.1696 or ERR2221349.contigs.RAST.CDS.299

29. 4-methyl-3-hydroxy-hexanoyl-ACP hydro-lyase (3HAD4M6), EC 4.2.1.59
   4-methyl-3-hydroxy-hexanoyl-ACP → 4-methyl-trans-hex-2-enoyl-ACP + Water  (cytoplasm)

30. 4-methyl-trans-hex-2-enoyl-ACPNAD+ oxidoreductase (A-specific) (EAR4M6x), EC 1.3.1.9
   4-methyl-trans-hex-2-enoyl-ACP + proton + Nicotinamide adenine dinucleotide - reduced → 4-methyl-hexanoyl-ACP + Nicotinamide adenine dinucleotide  (cytoplasm)
   Genes: ERR2221349.contigs.RAST.CDS.306

31. 4-methyl-hexanoyl-ACPmalonyl-[acyl-carrier-protein] C-acyltransferase (decarboxylating) (3OAS4M6), EC 2.3.1.41
   4-methyl-hexanoyl-ACP + proton + Malonyl-[acyl-carrier protein] → 6-methyl-3-oxo-octanoyl-ACP + acyl carrier protein + Carbon dioxide  (cytoplasm)
   Genes: ERR2221349.contigs.RAST.CDS.300 and (ERR2221349.contigs.RAST.CDS.296 or ERR2221349.contigs.RAST.CDS.581)

32. 6-methyl-3-oxo-octanoyl-ACPNADP+ oxidoreductase (3OAR6M8), EC 1.1.1.100
   6-methyl-3-oxo-octanoyl-ACP + proton + Nicotinamide adenine dinucleotide phosphate - reduced ⇌ 6-methyl-3-hydroxy-octanoyl-ACP + Nicotinamide adenine dinucleotide phosphate  (cytoplasm)
   Genes: ERR2221349.contigs.RAST.CDS.1775 or ERR2221349.contigs.RAST.CDS.2074 or ERR2221349.contigs.RAST.CDS.1696 or ERR2221349.contigs.RAST.CDS.299

33. 6-methyl-3-hydroxy-octanoyl-ACP hydro-lyase (3HAD6M8), EC 4.2.1.59
   6-methyl-3-hydroxy-octanoyl-ACP → 6-methyl-trans-oct-2-enoyl-ACP + Water  (cytoplasm)

34. 6-methyl-trans-oct-2-enoyl-ACPNAD+ oxidoreductase (A-specific) (EAR6M8x), EC 1.3.1.9
   6-methyl-trans-oct-2-enoyl-ACP + proton + Nicotinamide adenine dinucleotide - reduced → 6-methyl-octanoyl-ACP + Nicotinamide adenine dinucleotide  (cytoplasm)
   Genes: ERR2221349.contigs.RAST.CDS.306

35. 6-methyl-octanoyl-ACPmalonyl-[acyl-carrier-protein] C-acyltransferase (decarboxylating) (3OAS6M8), EC 2.3.1.41
   6-methyl-octanoyl-ACP + proton + Malonyl-[acyl-carrier protein] → 8-methyl-3-oxo-decanoyl-ACP + acyl carrier protein + Carbon dioxide  (cytoplasm)
   Genes: ERR2221349.contigs.RAST.CDS.300 and (ERR2221349.contigs.RAST.CDS.581 or ERR2221349.contigs.RAST.CDS.296)

36. 8-methyl-3-oxo-decanoyl-ACPNADP+ oxidoreductase (3OAR8M10), EC 1.1.1.100
   8-methyl-3-oxo-decanoyl-ACP + proton + Nicotinamide adenine dinucleotide phosphate - reduced ⇌ 8-methyl-3-hydroxy-decanoyl-ACP + Nicotinamide adenine dinucleotide phosphate  (cytoplasm)
   Genes: ERR2221349.contigs.RAST.CDS.1696 or ERR2221349.contigs.RAST.CDS.299 or ERR2221349.contigs.RAST.CDS.2074 or ERR2221349.contigs.RAST.CDS.1775

37. 8-methyl-3-hydroxy-decanoyl-ACP hydro-lyase (3HAD8M10), EC 4.2.1.59
   8-methyl-3-hydroxy-decanoyl-ACP → 8-methyl-trans-dec-2-enoyl-ACP + Water  (cytoplasm)

38. 8-methyl-trans-dec-2-enoyl-ACPNAD+ oxidoreductase (A-specific) (EAR8M10x), EC 1.3.1.9
   8-methyl-trans-dec-2-enoyl-ACP + proton + Nicotinamide adenine dinucleotide - reduced → 8-methyl-decanoyl-ACP + Nicotinamide adenine dinucleotide  (cytoplasm)
   Genes: ERR2221349.contigs.RAST.CDS.306

39. 8-methyl-decanoyl-ACPmalonyl-[acyl-carrier-protein] C-acyltransferase (decarboxylating) (3OAS8M10), EC 2.3.1.41
   8-methyl-decanoyl-ACP + proton + Malonyl-[acyl-carrier protein] → 10-methyl-3-oxo-dodecanoyl-ACP + acyl carrier protein + Carbon dioxide  (cytoplasm)
   Genes: ERR2221349.contigs.RAST.CDS.300 and (ERR2221349.contigs.RAST.CDS.296 or ERR2221349.contigs.RAST.CDS.581)

40. 10-methyl-3-oxo-dodecanoyl-ACPNADP+ oxidoreductase (3OAR10M12), EC 1.1.1.100
   10-methyl-3-oxo-dodecanoyl-ACP + proton + Nicotinamide adenine dinucleotide phosphate - reduced ⇌ 10-methyl-3-hydroxy-dodecanoyl-ACP + Nicotinamide adenine dinucleotide phosphate  (cytoplasm)
   Genes: ERR2221349.contigs.RAST.CDS.1775 or ERR2221349.contigs.RAST.CDS.2074 or ERR2221349.contigs.RAST.CDS.299 or ERR2221349.contigs.RAST.CDS.1696

41. 10-methyl-3-hydroxy-dodecanoyl-ACP hydro-lyase (3HAD10M12), EC 4.2.1.59
   10-methyl-3-hydroxy-dodecanoyl-ACP → 10-methyl-trans-dodec-2-enoyl-ACP + Water  (cytoplasm)

42. 10-methyl-trans-dodec-2-enoyl-ACPNAD+ oxidoreductase (A-specific) (EAR10M12x), EC 1.3.1.9
   10-methyl-trans-dodec-2-enoyl-ACP + proton + Nicotinamide adenine dinucleotide - reduced → 10-methyl-dodecanoyl-ACP + Nicotinamide adenine dinucleotide  (cytoplasm)
   Genes: ERR2221349.contigs.RAST.CDS.306

43. 10-methyl-dodecanoyl-ACPmalonyl-[acyl-carrier-protein] C-acyltransferase (decarboxylating) (3OAS10M12), EC 2.3.1.41
   10-methyl-dodecanoyl-ACP + proton + Malonyl-[acyl-carrier protein] → 12-methyl-3-oxo-tetra-decanoyl-ACP + acyl carrier protein + Carbon dioxide  (cytoplasm)
   Genes: (ERR2221349.contigs.RAST.CDS.581 or ERR2221349.contigs.RAST.CDS.296) and ERR2221349.contigs.RAST.CDS.300

44. 12-methyl-3-oxo-tetra-decanoyl-ACPNADP+ oxidoreductase (3OAR12M14), EC 1.1.1.100
   12-methyl-3-oxo-tetra-decanoyl-ACP + proton + Nicotinamide adenine dinucleotide phosphate - reduced ⇌ 12-methyl-3-hydroxy-tetra-decanoyl-ACP + Nicotinamide adenine dinucleotide phosphate  (cytoplasm)
   Genes: ERR2221349.contigs.RAST.CDS.1775 or ERR2221349.contigs.RAST.CDS.2074 or ERR2221349.contigs.RAST.CDS.1696 or ERR2221349.contigs.RAST.CDS.299

45. 12-methyl-3-hydroxy-tetra-decanoyl-ACP hydro-lyase (3HAD12M14), EC 4.2.1.59
   12-methyl-3-hydroxy-tetra-decanoyl-ACP → 12-methyl-trans-tetra-dec-2-enoyl-ACP + Water  (cytoplasm)

46. 12-methyl-trans-tetra-dec-2-enoyl-ACPNAD+ oxidoreductase (A-specific) (EAR12M14x), EC 1.3.1.9
   12-methyl-trans-tetra-dec-2-enoyl-ACP + proton + Nicotinamide adenine dinucleotide - reduced → 12-methyl-tetra-decanoyl-ACP + Nicotinamide adenine dinucleotide  (cytoplasm)
   Genes: ERR2221349.contigs.RAST.CDS.306

47. 12-methyl-tetra-decanoyl-ACPmalonyl-[acyl-carrier-protein] C-acyltransferase (decarboxylating) (3OAS12M14), EC 2.3.1.41
   12-methyl-tetra-decanoyl-ACP + proton + Malonyl-[acyl-carrier protein] → 14-methyl-3-oxo-hexa-decanoyl-ACP + acyl carrier protein + Carbon dioxide  (cytoplasm)
   Genes: ERR2221349.contigs.RAST.CDS.300 and (ERR2221349.contigs.RAST.CDS.581 or ERR2221349.contigs.RAST.CDS.296)

48. 14-methyl-3-oxo-hexa-decanoyl-ACPNADP+ oxidoreductase (3OAR14M16), EC 1.1.1.100
   14-methyl-3-oxo-hexa-decanoyl-ACP + proton + Nicotinamide adenine dinucleotide phosphate - reduced ⇌ 14-methyl-3-hydroxy-hexa-decanoyl-ACP + Nicotinamide adenine dinucleotide phosphate  (cytoplasm)
   Genes: ERR2221349.contigs.RAST.CDS.1696 or ERR2221349.contigs.RAST.CDS.299 or ERR2221349.contigs.RAST.CDS.2074 or ERR2221349.contigs.RAST.CDS.1775

49. 14-methyl-3-hydroxy-hexa-decanoyl-ACP hydro-lyase (3HAD14M16), EC 4.2.1.59
   14-methyl-3-hydroxy-hexa-decanoyl-ACP → 14-methyl-trans-hexa-dec-2-enoyl-ACP + Water  (cytoplasm)

50. 14-methyl-trans-hexa-dec-2-enoyl-ACPNAD+ oxidoreductase (A-specific) (EAR14M16x), EC 1.3.1.9
   14-methyl-trans-hexa-dec-2-enoyl-ACP + proton + Nicotinamide adenine dinucleotide - reduced → 14-methyl-hexa-decanoyl-ACP + Nicotinamide adenine dinucleotide  (cytoplasm)
   Genes: ERR2221349.contigs.RAST.CDS.306

51. enoyl-[acyl-carrier-protein] reductase (NADH) (n-C10:0) (EAR100x), EC 1.3.1.9
   proton + Nicotinamide adenine dinucleotide - reduced + trans-Dec-2-enoyl-[acyl-carrier protein] → Decanoyl-ACP (n-C10:0ACP) + Nicotinamide adenine dinucleotide  (cytoplasm)
   Genes: ERR2221349.contigs.RAST.CDS.306

52. 3-oxoacyl-[acyl-carrier-protein] synthase (n-C12:0) (3OAS120), EC 2.3.1.41
   Decanoyl-ACP (n-C10:0ACP) + proton + Malonyl-[acyl-carrier protein] → 3-Oxododecanoyl-[acyl-carrier protein] + acyl carrier protein + Carbon dioxide  (cytoplasm)
   Genes: (ERR2221349.contigs.RAST.CDS.581 or ERR2221349.contigs.RAST.CDS.296) and ERR2221349.contigs.RAST.CDS.300

53. 3-oxoacyl-[acyl-carrier-protein] reductase (n-C12:0) (3OAR120), EC 1.1.1.100
   3-Oxododecanoyl-[acyl-carrier protein] + proton + Nicotinamide adenine dinucleotide phosphate - reduced ⇌ (R)-3-Hydroxydodecanoyl-[acyl-carrier protein] + Nicotinamide adenine dinucleotide phosphate  (cytoplasm)
   Genes: ERR2221349.contigs.RAST.CDS.1775 or ERR2221349.contigs.RAST.CDS.2074 or ERR2221349.contigs.RAST.CDS.299 or ERR2221349.contigs.RAST.CDS.1696

54. 10-methyl-trans-undec-2-enoyl-ACPNAD+ oxidoreductase (A-specific) (EAR10M11x), EC 1.3.1.9
   10-methyl-trans-undec-2-enoyl-ACP + proton + Nicotinamide adenine dinucleotide - reduced → 10-methyl-undecanoyl-ACP + Nicotinamide adenine dinucleotide  (cytoplasm)
   Genes: ERR2221349.contigs.RAST.CDS.306

55. 10-methyl-undecanoyl-ACPmalonyl-[acyl-carrier-protein] C-acyltransferase (decarboxylating) (3OAS10M11), EC 2.3.1.41
   10-methyl-undecanoyl-ACP + proton + Malonyl-[acyl-carrier protein] → 12-methyl-3-oxo-tridecanoyl-ACP + acyl carrier protein + Carbon dioxide  (cytoplasm)
   Genes: ERR2221349.contigs.RAST.CDS.300 and (ERR2221349.contigs.RAST.CDS.581 or ERR2221349.contigs.RAST.CDS.296)

56. 12-methyl-3-oxo-tridecanoyl-ACPNADP+ oxidoreductase (3OAR12M13), EC 1.1.1.100
   12-methyl-3-oxo-tridecanoyl-ACP + proton + Nicotinamide adenine dinucleotide phosphate - reduced ⇌ 12-methyl-3-hydroxy-tridecanoyl-ACP + Nicotinamide adenine dinucleotide phosphate  (cytoplasm)
   Genes: ERR2221349.contigs.RAST.CDS.299 or ERR2221349.contigs.RAST.CDS.1696 or ERR2221349.contigs.RAST.CDS.2074 or ERR2221349.contigs.RAST.CDS.1775

57. enoyl-[acyl-carrier-protein] reductase (NADH) (n-C12:0) (EAR120x), EC 1.3.1.9
   proton + Nicotinamide adenine dinucleotide - reduced + trans-Dodec-2-enoyl-[acyl-carrier protein] → Dodecanoyl-ACP (n-C12:0ACP) + Nicotinamide adenine dinucleotide  (cytoplasm)
   Genes: ERR2221349.contigs.RAST.CDS.306

58. 3-oxoacyl-[acyl-carrier-protein] synthase (n-C14:0) (3OAS140), EC 2.3.1.41
   Dodecanoyl-ACP (n-C12:0ACP) + proton + Malonyl-[acyl-carrier protein] → 3-Oxotetradecanoyl-[acyl-carrier protein] + acyl carrier protein + Carbon dioxide  (cytoplasm)
   Genes: ERR2221349.contigs.RAST.CDS.300 and (ERR2221349.contigs.RAST.CDS.581 or ERR2221349.contigs.RAST.CDS.296)

59. 3-oxoacyl-[acyl-carrier-protein] reductase (n-C14:0) (3OAR140), EC 1.1.1.100
   3-Oxotetradecanoyl-[acyl-carrier protein] + proton + Nicotinamide adenine dinucleotide phosphate - reduced ⇌ (R)-3-Hydroxytetradecanoyl-[acyl-carrier protein] + Nicotinamide adenine dinucleotide phosphate  (cytoplasm)
   Genes: ERR2221349.contigs.RAST.CDS.1775 or ERR2221349.contigs.RAST.CDS.2074 or ERR2221349.contigs.RAST.CDS.299 or ERR2221349.contigs.RAST.CDS.1696

60. 12-methyl-trans-tridec-2-enoyl-ACPNAD+ oxidoreductase (A-specific) (EAR12M13x), EC 1.3.1.9
   12-methyl-trans-tridec-2-enoyl-ACP + proton + Nicotinamide adenine dinucleotide - reduced → 12-methyl-tridecanoyl-ACP + Nicotinamide adenine dinucleotide  (cytoplasm)
   Genes: ERR2221349.contigs.RAST.CDS.306

61. 12-methyl-tridecanoyl-ACPmalonyl-[acyl-carrier-protein] C-acyltransferase (decarboxylating) (3OAS12M13), EC 2.3.1.41
   12-methyl-tridecanoyl-ACP + proton + Malonyl-[acyl-carrier protein] → 14-methyl-3-oxo-pentadecanoyl-ACP + acyl carrier protein + Carbon dioxide  (cytoplasm)
   Genes: ERR2221349.contigs.RAST.CDS.300 and (ERR2221349.contigs.RAST.CDS.581 or ERR2221349.contigs.RAST.CDS.296)

62. 14-methyl-3-oxo-pentadecanoyl-ACPNADP+ oxidoreductase (3OAR14M15), EC 1.1.1.100
   14-methyl-3-oxo-pentadecanoyl-ACP + proton + Nicotinamide adenine dinucleotide phosphate - reduced ⇌ 14-methyl-3-hydroxy-pentadecanoyl-ACP + Nicotinamide adenine dinucleotide phosphate  (cytoplasm)
   Genes: ERR2221349.contigs.RAST.CDS.2074 or ERR2221349.contigs.RAST.CDS.1775 or ERR2221349.contigs.RAST.CDS.1696 or ERR2221349.contigs.RAST.CDS.299

63. enoyl-[acyl-carrier-protein] reductase (NADH) (n-C14:0) (EAR140x), EC 1.3.1.9
   proton + Nicotinamide adenine dinucleotide - reduced + trans-Tetradec-2-enoyl-[acyl-carrier protein] → Myristoyl-ACP (n-C14:0ACP) + Nicotinamide adenine dinucleotide  (cytoplasm)
   Genes: ERR2221349.contigs.RAST.CDS.306

64. 3-oxoacyl-[acyl-carrier-protein] synthase (n-C16:0) (3OAS160), EC 2.3.1.41
   proton + Malonyl-[acyl-carrier protein] + Myristoyl-ACP (n-C14:0ACP) → 3-Oxohexadecanoyl-[acyl-carrier protein] + acyl carrier protein + Carbon dioxide  (cytoplasm)
   Genes: ERR2221349.contigs.RAST.CDS.300 and (ERR2221349.contigs.RAST.CDS.581 or ERR2221349.contigs.RAST.CDS.296)

65. 3-oxoacyl-[acyl-carrier-protein] reductase (n-C16:0) (3OAR160), EC 1.1.1.100
   3-Oxohexadecanoyl-[acyl-carrier protein] + proton + Nicotinamide adenine dinucleotide phosphate - reduced ⇌ R-3-hydroxypalmitoyl-[acyl-carrier protein] + Nicotinamide adenine dinucleotide phosphate  (cytoplasm)
   Genes: ERR2221349.contigs.RAST.CDS.1696 or ERR2221349.contigs.RAST.CDS.299 or ERR2221349.contigs.RAST.CDS.1775 or ERR2221349.contigs.RAST.CDS.2074

66. 14-methyl-trans-pentadec-2-enoyl-ACPNAD+ oxidoreductase (A-specific) (EAR14M15x), EC 1.3.1.9
   14-methyl-trans-pentadec-2-enoyl-ACP + proton + Nicotinamide adenine dinucleotide - reduced → 14-methyl-pentadecanoyl-ACP + Nicotinamide adenine dinucleotide  (cytoplasm)
   Genes: ERR2221349.contigs.RAST.CDS.306

67. enoyl-[acyl-carrier-protein] reductase (NADH) (n-C16:0) (EAR160x), EC 1.3.1.9
   proton + Nicotinamide adenine dinucleotide - reduced + trans-Hexadec-2-enoyl-[acyl-carrier protein] → Nicotinamide adenine dinucleotide + Palmitoyl-ACP (n-C16:0ACP)  (cytoplasm)
   Genes: ERR2221349.contigs.RAST.CDS.306

68. 3-oxoacyl-[acyl-carrier-protein] synthase (n-C18:0) (3OAS180), EC 2.3.1.41
   proton + Malonyl-[acyl-carrier protein] + Palmitoyl-ACP (n-C16:0ACP) → 3-Oxooctadecanoyl-[acyl-carrier protein] + acyl carrier protein + Carbon dioxide  (cytoplasm)
   Genes: ERR2221349.contigs.RAST.CDS.300 and (ERR2221349.contigs.RAST.CDS.296 or ERR2221349.contigs.RAST.CDS.581)

69. 3-oxoacyl-[acyl-carrier-protein] reductase (n-C18:0) (3OAR180), EC 1.1.1.100
   3-Oxooctadecanoyl-[acyl-carrier protein] + proton + Nicotinamide adenine dinucleotide phosphate - reduced ⇌ (R)-3-Hydroxyoctadecanoyl-[acyl-carrier protein] + Nicotinamide adenine dinucleotide phosphate  (cytoplasm)
   Genes: ERR2221349.contigs.RAST.CDS.1775 or ERR2221349.contigs.RAST.CDS.2074 or ERR2221349.contigs.RAST.CDS.1696 or ERR2221349.contigs.RAST.CDS.299

70. enoyl-[acyl-carrier-protein] reductase (NADH) (n-C18:0) (EAR180x), EC 1.3.1.9
   proton + Nicotinamide adenine dinucleotide - reduced + trans-octadec-2-enoyl-[acyl-carrier protein] → Nicotinamide adenine dinucleotide + Octadecanoyl-ACP (n-C18:0ACP)  (cytoplasm)
   Genes: ERR2221349.contigs.RAST.CDS.306

71. enoyl-[acyl-carrier-protein] reductase (NADH) (n-C4:0) (EAR40x), EC 1.3.1.9
   But-2-enoyl-[acyl-carrier protein] + proton + Nicotinamide adenine dinucleotide - reduced → Butyryl-ACP (n-C4:0ACP) + Nicotinamide adenine dinucleotide  (cytoplasm)
   Genes: ERR2221349.contigs.RAST.CDS.306

72. 3-oxoacyl-[acyl-carrier-protein] synthase (n-C6:0) (3OAS60), EC 2.3.1.41
   Butyryl-ACP (n-C4:0ACP) + proton + Malonyl-[acyl-carrier protein] → 3-Oxohexanoyl-[acyl-carrier protein] + acyl carrier protein + Carbon dioxide  (cytoplasm)
   Genes: (ERR2221349.contigs.RAST.CDS.296 or ERR2221349.contigs.RAST.CDS.581) and ERR2221349.contigs.RAST.CDS.300

73. 3-oxoacyl-[acyl-carrier-protein] reductase (n-C6:0) (3OAR60), EC 1.1.1.100
   3-Oxohexanoyl-[acyl-carrier protein] + proton + Nicotinamide adenine dinucleotide phosphate - reduced ⇌ (R)-3-Hydroxyhexanoyl-[acyl-carrier protein] + Nicotinamide adenine dinucleotide phosphate  (cytoplasm)
   Genes: ERR2221349.contigs.RAST.CDS.2074 or ERR2221349.contigs.RAST.CDS.1775 or ERR2221349.contigs.RAST.CDS.299 or ERR2221349.contigs.RAST.CDS.1696

74. 4-methyl-trans-pent-2-enoyl-ACPNAD+ oxidoreductase (A-specific) (EAR4M5x), EC 1.3.1.9
   4-methyl-trans-pent-2-enoyl-ACP + proton + Nicotinamide adenine dinucleotide - reduced → 4-methyl-pentanoyl-ACP + Nicotinamide adenine dinucleotide  (cytoplasm)
   Genes: ERR2221349.contigs.RAST.CDS.306

75. 4-methyl-pentanoyl-ACPmalonyl-[acyl-carrier-protein] C-acyltransferase (decarboxylating) (3OAS4M5), EC 2.3.1.41
   4-methyl-pentanoyl-ACP + proton + Malonyl-[acyl-carrier protein] → 6-methyl-3-oxo-heptanoyl-ACP + acyl carrier protein + Carbon dioxide  (cytoplasm)
   Genes: (ERR2221349.contigs.RAST.CDS.296 or ERR2221349.contigs.RAST.CDS.581) and ERR2221349.contigs.RAST.CDS.300

76. 6-methyl-3-oxo-heptanoyl-ACPNADP+ oxidoreductase (3OAR6M7), EC 1.1.1.100
   6-methyl-3-oxo-heptanoyl-ACP + proton + Nicotinamide adenine dinucleotide phosphate - reduced ⇌ 6-methyl-3-hydroxy-heptanoyl-ACP + Nicotinamide adenine dinucleotide phosphate  (cytoplasm)
   Genes: ERR2221349.contigs.RAST.CDS.1775 or ERR2221349.contigs.RAST.CDS.2074 or ERR2221349.contigs.RAST.CDS.299 or ERR2221349.contigs.RAST.CDS.1696

77. enoyl-[acyl-carrier-protein] reductase (NADH) (n-C6:0) (EAR60x), EC 1.3.1.9
   proton + Nicotinamide adenine dinucleotide - reduced + trans-Hex-2-enoyl-[acyl-carrier protein] → Hexanoyl-ACP (n-C6:0ACP) + Nicotinamide adenine dinucleotide  (cytoplasm)
   Genes: ERR2221349.contigs.RAST.CDS.306

78. 3-oxoacyl-[acyl-carrier-protein] synthase (n-C8:0) (3OAS80), EC 2.3.1.41
   proton + Hexanoyl-ACP (n-C6:0ACP) + Malonyl-[acyl-carrier protein] → 3-Oxooctanoyl-[acyl-carrier protein] + acyl carrier protein + Carbon dioxide  (cytoplasm)
   Genes: (ERR2221349.contigs.RAST.CDS.581 or ERR2221349.contigs.RAST.CDS.296) and ERR2221349.contigs.RAST.CDS.300

79. 3-oxoacyl-[acyl-carrier-protein] reductase (n-C8:0) (3OAR80), EC 1.1.1.100
   3-Oxooctanoyl-[acyl-carrier protein] + proton + Nicotinamide adenine dinucleotide phosphate - reduced ⇌ (R)-3-Hydroxyoctanoyl-[acyl-carrier protein] + Nicotinamide adenine dinucleotide phosphate  (cytoplasm)
   Genes: ERR2221349.contigs.RAST.CDS.1696 or ERR2221349.contigs.RAST.CDS.299 or ERR2221349.contigs.RAST.CDS.1775 or ERR2221349.contigs.RAST.CDS.2074

80. 6-methyl-trans-hept-2-enoyl-ACPNAD+ oxidoreductase (A-specific) (EAR6M7x), EC 1.3.1.9
   6-methyl-trans-hept-2-enoyl-ACP + proton + Nicotinamide adenine dinucleotide - reduced → 6-methyl-heptanoyl-ACP + Nicotinamide adenine dinucleotide  (cytoplasm)
   Genes: ERR2221349.contigs.RAST.CDS.306

81. 6-methyl-heptanoyl-ACPmalonyl-[acyl-carrier-protein] C-acyltransferase (decarboxylating) (3OAS6M7), EC 2.3.1.41
   6-methyl-heptanoyl-ACP + proton + Malonyl-[acyl-carrier protein] → 8-methyl-3-oxo-nonanoyl-ACP + acyl carrier protein + Carbon dioxide  (cytoplasm)
   Genes: (ERR2221349.contigs.RAST.CDS.581 or ERR2221349.contigs.RAST.CDS.296) and ERR2221349.contigs.RAST.CDS.300

82. 8-methyl-3-oxo-nonanoyl-ACPNADP+ oxidoreductase (3OAR8M9), EC 1.1.1.100
   8-methyl-3-oxo-nonanoyl-ACP + proton + Nicotinamide adenine dinucleotide phosphate - reduced ⇌ 8-methyl-3-hydroxy-nonanoyl-ACP + Nicotinamide adenine dinucleotide phosphate  (cytoplasm)
   Genes: ERR2221349.contigs.RAST.CDS.299 or ERR2221349.contigs.RAST.CDS.1696 or ERR2221349.contigs.RAST.CDS.2074 or ERR2221349.contigs.RAST.CDS.1775

83. enoyl-[acyl-carrier-protein] reductase (NADH) (n-C8:0) (EAR80x), EC 1.3.1.9
   proton + Nicotinamide adenine dinucleotide - reduced + trans-Oct-2-enoyl-[acyl-carrier protein] → Nicotinamide adenine dinucleotide + Octanoyl-ACP (n-C8:0ACP)  (cytoplasm)
   Genes: ERR2221349.contigs.RAST.CDS.306

84. 3-oxoacyl-[acyl-carrier-protein] synthase (n-C10:0) (3OAS100), EC 2.3.1.41
   proton + Malonyl-[acyl-carrier protein] + Octanoyl-ACP (n-C8:0ACP) → 3-Oxodecanoyl-[acyl-carrier protein] + acyl carrier protein + Carbon dioxide  (cytoplasm)
   Genes: ERR2221349.contigs.RAST.CDS.300 and (ERR2221349.contigs.RAST.CDS.581 or ERR2221349.contigs.RAST.CDS.296)

85. 3-oxoacyl-[acyl-carrier-protein] reductase (n-C10:0) (3OAR100), EC 1.1.1.100
   3-Oxodecanoyl-[acyl-carrier protein] + proton + Nicotinamide adenine dinucleotide phosphate - reduced ⇌ (R)-3-Hydroxydecanoyl-[acyl-carrier protein] + Nicotinamide adenine dinucleotide phosphate  (cytoplasm)
   Genes: ERR2221349.contigs.RAST.CDS.2074 or ERR2221349.contigs.RAST.CDS.1775 or ERR2221349.contigs.RAST.CDS.299 or ERR2221349.contigs.RAST.CDS.1696

86. 8-methyl-trans-non-2-enoyl-ACPNAD+ oxidoreductase (A-specific) (EAR8M9x), EC 1.3.1.9
   8-methyl-trans-non-2-enoyl-ACP + proton + Nicotinamide adenine dinucleotide - reduced → 8-methyl-nonanoyl-ACP + Nicotinamide adenine dinucleotide  (cytoplasm)
   Genes: ERR2221349.contigs.RAST.CDS.306

87. 8-methyl-nonanoyl-ACPmalonyl-[acyl-carrier-protein] C-acyltransferase (decarboxylating) (3OAS8M9), EC 2.3.1.41
   8-methyl-nonanoyl-ACP + proton + Malonyl-[acyl-carrier protein] → 10-methyl-3-oxo-undecanoyl-ACP + acyl carrier protein + Carbon dioxide  (cytoplasm)
   Genes: ERR2221349.contigs.RAST.CDS.300 and (ERR2221349.contigs.RAST.CDS.581 or ERR2221349.contigs.RAST.CDS.296)

88. 10-methyl-3-oxo-undecanoyl-ACPNADP+ oxidoreductase (3OAR10M11), EC 1.1.1.100
   10-methyl-3-oxo-undecanoyl-ACP + proton + Nicotinamide adenine dinucleotide phosphate - reduced ⇌ 10-methyl-3-hydroxy-undecanoyl-ACP + Nicotinamide adenine dinucleotide phosphate  (cytoplasm)
   Genes: ERR2221349.contigs.RAST.CDS.299 or ERR2221349.contigs.RAST.CDS.1696 or ERR2221349.contigs.RAST.CDS.2074 or ERR2221349.contigs.RAST.CDS.1775

89. beta-ketoacyl-ACP synthase (KAS14), EC 2.3.1.41
   Acetyl-ACP + proton + Malonyl-[acyl-carrier protein] → acyl carrier protein + Acetoacetyl-ACP + Carbon dioxide  (cytoplasm)
   Genes: ERR2221349.contigs.RAST.CDS.300 and (ERR2221349.contigs.RAST.CDS.296 or ERR2221349.contigs.RAST.CDS.581)

90. 3-oxoacyl-[acyl-carrier-protein] reductase (n-C4:0) (3OAR40), EC 1.1.1.100
   Acetoacetyl-ACP + proton + Nicotinamide adenine dinucleotide phosphate - reduced ⇌ (3R)-3-Hydroxyacyl-[acyl-carrier protein] + Nicotinamide adenine dinucleotide phosphate  (cytoplasm)
   Genes: ERR2221349.contigs.RAST.CDS.1775 or ERR2221349.contigs.RAST.CDS.2074 or ERR2221349.contigs.RAST.CDS.1696 or ERR2221349.contigs.RAST.CDS.299

91. Fatty acid biosynthesis (n-C18:0) (C180SN)
   Acetoacetyl-ACP + 23 proton + 7 Malonyl-[acyl-carrier protein] + 16 Nicotinamide adenine dinucleotide phosphate - reduced → 7 acyl carrier protein + 7 Carbon dioxide + 8 Water + 16 Nicotinamide adenine dinucleotide phosphate + Octadecanoyl-ACP (n-C18:0ACP)  (cytoplasm)

Genes: ERR2221349.contigs.RAST.CDS.2074, ERR2221349.contigs.RAST.CDS.1775, ERR2221349.contigs.RAST.CDS.299, ERR2221349.contigs.RAST.CDS.1696, ERR2221349.contigs.RAST.CDS.300, ERR2221349.contigs.RAST.CDS.581, ERR2221349.contigs.RAST.CDS.296, ERR2221349.contigs.RAST.CDS.306